reconC (gabrielatof/MCF7-Fn-MetabolicModel): Miscellaneous
Organism: Homo sapiens
3 reactions and 12 genes.

reaction | equation | compartment | EC | gene rule | PMID
carboxylic acid dissociation | H2O + CO2 <=> H+ + hydrogencarbonate | cytoplasm | 4.2.1.1 | CA1 [HGNC:1368] or CA12 [HGNC:1371] or CA14 [HGNC:1372] or CA2 [HGNC:1373] or CA3 [HGNC:1374] or CA4 [HGNC:1375] or CA6 [HGNC:1380] or CA7 [HGNC:1381] or CA9 [HGNC:1383] or CA13 [HGNC:14914] | 11101628, 11172051, 11676494, 14600151, 7574487
carboxylic acid dissociation | H2O + CO2 <=> H+ + hydrogencarbonate | mitochondrion | 4.2.1.1 | CA5A [HGNC:1377] or CA5B [HGNC:1378] | 10677517
inorganic diphosphatase, nuclear | H2O + diphosphate(3-) => H+ + 2 phosphate | nucleus | 3.6.1.1 | - | -